Pathway: Metabolic pathways - Corynebacterium glutamicum ATCC 13032 (Bielefeld) (part 5 of 6)
KEGG pathway cgb01100
Organism: Corynebacterium glutamicum ATCC 13032 (Bielefeld) (Prokaryotes > Bacteria > Actinomycetota > Corynebacterium)
The steps and any description are KEGG's general ones. This genome's genes are matched to them by orthology.

Further reactions
  Pyruvate <=> Acetate. Pyruvate + Ubiquinone + H2O <=> Acetate + Ubiquinol + CO2 (R03145, EC 1.2.5.1). Catalysed by pyruvate dehydrogenase (quinone): poxB (cg2891).
  L-Cysteine + [Enzyme]-cysteine <=> [Enzyme]-S-sulfanylcysteine. [Enzyme]-cysteine + L-Cysteine <=> [Enzyme]-S-sulfanylcysteine + L-Alanine (R07460, EC 2.8.1.7). Catalysed by cysteine desulfurase: cg1214, nifS1 (cg1388).
  Taurine <=> Sulfoacetaldehyde. Taurine + 2-Oxoglutarate <=> Sulfoacetaldehyde + L-Glutamate (R01684, EC 2.6.1.55). Catalysed by taurine---2-oxoglutarate transaminase: cg2680.
  Pyruvate <=> (R)-Lactate. (R)-Lactate + Quinone <=> Pyruvate + Hydroquinone (R11591, EC 1.1.5.12). Catalysed by D-lactate dehydrogenase (quinone): dld.
  Phosphoenolpyruvate <=> Pyruvate. Nucleoside triphosphate + Pyruvate <=> NDP + Phosphoenolpyruvate (R02320, EC 2.7.1.40). Catalysed by pyruvate kinase: pyk, cg3218.
  2-Oxoglutarate <=> Succinyl-CoA. 2-Oxoglutarate + CoA + NAD+ <=> Succinyl-CoA + CO2 + NADH + H+ (R08549, EC 1.2.1.105). Catalysed by dihydrolipoyl dehydrogenase: lpd; multifunctional 2-oxoglutarate metabolism enzyme: odhA.
  D-Glutamate <=> D-Glutamine. D-Glutamine + H2O <=> D-Glutamate + Ammonia (R01579, EC 3.5.1.2). Catalysed by glutaminase: glsK; phosphoribosylformylglycinamidine synthase subunit PurQ / glutaminase: purQ.
  2-Hydroxy-6-oxoocta-2,4,7-trienoate <=> 3-Vinylcatechol. 3-Vinylcatechol + Oxygen <=> 2-Hydroxy-6-oxoocta-2,4,7-trienoate (R05404, EC 1.13.11.2). Catalysed by catechol 2,3-dioxygenase: cg2290.
  (S)-Methylmalonate semialdehyde <=> Propanoyl-CoA. (S)-Methylmalonate semialdehyde + CoA + NAD+ <=> Propanoyl-CoA + CO2 + NADH + H+ (R00935, EC 1.2.1.27). Catalysed by malonate-semialdehyde dehydrogenase (acetylating) / methylmalonate-semialdehyde dehydrogenase: msmA, cg0635.
  (S)-Methylmalonate semialdehyde <=> Methylmalonate. (S)-Methylmalonate semialdehyde + NAD+ + H2O <=> Methylmalonate + NADH + H+ (R03869, EC 1.2.1.3). Catalysed by aldehyde dehydrogenase (NAD+): betB, xylC.
  (S)-Methylmalonate semialdehyde <=> L-3-Aminoisobutanoate. L-3-Aminoisobutanoate + 2-Oxoglutarate <=> (S)-Methylmalonate semialdehyde + L-Glutamate (R04188, EC 2.6.1.22). Catalysed by 4-aminobutyrate aminotransferase / (S)-3-amino-2-methylpropionate transaminase / 5-aminovalerate transaminase: gabT.
  D-Phenylalanine <=> Phenylpyruvate. D-Phenylalanine + H2O + Quinone <=> Phenylpyruvate + Ammonia + Hydroquinone (R01374, EC 1.4.5.1). Catalysed by D-amino-acid dehydrogenase: dadA (cg3340).
  Benzene-1,2,4-triol <=> 2-Maleylacetate. Benzene-1,2,4-triol + Oxygen <=> 2-Maleylacetate (R03891, EC 1.13.11.37). Catalysed by hydroxyquinol 1,2-dioxygenase: catA2 (cg1311), catA3 (cg3385).
  Benzene-1,2,4-triol <=> 3-Hydroxy-cis,cis-muconate. Benzene-1,2,4-triol + Oxygen <=> 3-Hydroxy-cis,cis-muconate (R04061, EC 1.13.11.37). Catalysed by hydroxyquinol 1,2-dioxygenase: catA2, catA3.
  2,5-Dihydroxybenzoate <=> Maleylpyruvate. 2,5-Dihydroxybenzoate + Oxygen <=> Maleylpyruvate (R02656, EC 1.13.11.4). Catalysed by gentisate 1,2-dioxygenase: nagI (cg3351).
  Maleylpyruvate <=> 3-Fumarylpyruvate (R03868, EC 5.2.1.4). Catalysed by maleylpyruvate isomerase: cg3349.
  3-Fumarylpyruvate <=> Fumarate + Pyruvate. 3-Fumarylpyruvate + H2O <=> Fumarate + Pyruvate (R01085, EC 3.7.1.5). Catalysed by acylpyruvate hydrolase: hpaG (cg3350).
  Mandelonitrile <=> Prunasin. Prunasin + H2O <=> Mandelonitrile + D-Glucose (R02558, EC 3.2.1.21). Catalysed by beta-glucosidase: bglS' (cg0385).
  Prunasin <=> Amygdalin. Prunasin + D-Glucose <=> Amygdalin + H2O (R02985, EC 3.2.1.21). Catalysed by beta-glucosidase: bglS'.
  Quercetin <=> Isoquercitrin. Isoquercitrin + H2O <=> Quercetin + beta-D-Glucose (R13065, EC 3.2.1.21). Catalysed by beta-glucosidase: bglS'.
  Itaconate <=> Itaconyl-CoA. ATP + Itaconate + CoA <=> ADP + Orthophosphate + Itaconyl-CoA (R02404, EC 6.2.1.5). Catalysed by succinyl-CoA synthetase alpha subunit: sucD; succinyl-CoA synthetase beta subunit: sucC.
  2-Deoxy-5-keto-D-gluconic acid 6-phosphate <=> 2-Deoxy-5-keto-D-gluconic acid. 2-Deoxy-5-keto-D-gluconic acid + ATP <=> 2-Deoxy-5-keto-D-gluconic acid 6-phosphate + ADP (R05661, EC 2.7.1.92). Catalysed by 5-dehydro-2-deoxygluconokinase: iolC (cg0197).
  D-Fructose 6-phosphate <=> D-Fructose 1,6-bisphosphate. Diphosphate + D-Fructose 6-phosphate <=> Orthophosphate + D-Fructose 1,6-bisphosphate (R00764, EC 2.7.1.90). Catalysed by ATP-dependent phosphofructokinase / diphosphate-dependent phosphofructokinase: pfkA.
  GTP <=> Guanosine 3'-diphosphate 5'-triphosphate. ATP + GTP <=> AMP + Guanosine 3'-diphosphate 5'-triphosphate (R00429, EC 2.7.6.5). Catalysed by GTP diphosphokinase / guanosine-3',5'-bis(diphosphate) 3'-diphosphatase: rel (cg1861); GTP pyrophosphokinase: cg1330.
  Guanosine 3'-diphosphate 5'-triphosphate <=> Guanosine 3',5'-bis(diphosphate). Guanosine 3'-diphosphate 5'-triphosphate + H2O <=> Guanosine 3',5'-bis(diphosphate) + Orthophosphate (R03409, EC 3.6.1.11, 3.6.1.40). Catalysed by exopolyphosphatase / guanosine-5'-triphosphate,3'-diphosphate pyrophosphatase: ppx1 (cg0488), ppx2 (cg1115).
  Guanosine 3',5'-bis(diphosphate) <=> GDP. Guanosine 3',5'-bis(diphosphate) + H2O <=> GDP + Diphosphate (R00336, EC 3.1.7.2). Catalysed by GTP diphosphokinase / guanosine-3',5'-bis(diphosphate) 3'-diphosphatase: rel.
  GDP <=> GTP. GTP + Pyruvate <=> GDP + Phosphoenolpyruvate (R00430, EC 2.7.1.40). Catalysed by pyruvate kinase: pyk, cg3218.
  GTP <=> 3',5'-Cyclic GMP. GTP <=> 3',5'-Cyclic GMP + Diphosphate (R00434, EC 4.6.1.1). Catalysed by adenylate cyclase: cyaB (cg0375).
  Guanosine <=> Guanine. Guanosine + H2O <=> Guanine + D-Ribose (R01677, EC 3.2.2.1). Catalysed by purine nucleosidase: iunH1 (cg3137).
  Guanine <=> GMP. GMP + Diphosphate <=> Guanine + 5-Phospho-alpha-D-ribose 1-diphosphate (R01229, EC 2.4.2.8). Catalysed by hypoxanthine phosphoribosyltransferase: hpt (cg2985).
  Xanthosine <=> Xanthine. Xanthosine + H2O <=> Xanthine + D-Ribose (R02143, EC 3.2.2.1). Catalysed by purine nucleosidase: iunH1.
  Xanthine <=> Xanthosine 5'-phosphate. Xanthosine 5'-phosphate + Diphosphate <=> Xanthine + 5-Phospho-alpha-D-ribose 1-diphosphate (R02142, EC 2.4.2.8). Catalysed by hypoxanthine phosphoribosyltransferase: hpt.
  Xanthosine 5'-phosphate <=> Xanthosine. Xanthosine 5'-phosphate + H2O <=> Xanthosine + Orthophosphate (R02719, EC 3.1.3.5). Catalysed by 5'-nucleotidase: cg0034, cg0035, cg0397; 5'-nucleotidase: nagD.
  dGTP <=> dGMP. dGTP + H2O <=> dGMP + Diphosphate (R01855, EC 3.6.1.-). Catalysed by XTP/dITP diphosphohydrolase: cg2751.
  dGTP <=> Deoxyguanosine. dGTP + H2O <=> Deoxyguanosine + Triphosphate (R01856, EC 3.1.5.1). Catalysed by dGTPase: dgt (cg2494).
  Deoxyguanosine <=> dGMP. dGMP + H2O <=> Deoxyguanosine + Orthophosphate (R01968, EC 3.1.3.5). Catalysed by 5'-nucleotidase: cg0034, cg0035, cg0397; 5'-nucleotidase: nagD.
  Dihydrofolate <=> Folate. Dihydrofolate + NAD+ <=> Folate + NADH + H+ (R02235, EC 1.5.1.3). Catalysed by dihydrofolate reductase: folA.
  Folate <=> Tetrahydrofolate. Tetrahydrofolate + 2 NAD+ <=> Folate + 2 NADH + 2 H+ (R00937, EC 1.5.1.3). Catalysed by dihydrofolate reductase: folA.
  Tetrahydrofolate <=> 10-Formyltetrahydrofolate. 10-Formyltetrahydrofolate + H2O <=> Formate + Tetrahydrofolate (R00944, EC 3.5.1.10). Catalysed by formyltetrahydrofolate deformylase: purU (cg0457).
  Folinic acid <=> 5,10-Methenyltetrahydrofolate. ATP + Folinic acid + H+ <=> ADP + Orthophosphate + 5,10-Methenyltetrahydrofolate (R02301, EC 6.3.3.2). Catalysed by 5-formyltetrahydrofolate cyclo-ligase: cg1003.
  Tetrahydrofolate <=> 10-Formyltetrahydrofolate. L-Methionyl-tRNA + 10-Formyltetrahydrofolate <=> Tetrahydrofolate + N-Formylmethionyl-tRNA (R03940, EC 2.1.2.9). Catalysed by methionyl-tRNA formyltransferase: fmt (cg1803).
  Tetrahydrofolate <=> 5,10-Methenyltetrahydrofolate. 5'-Phosphoribosylglycinamide + 5,10-Methenyltetrahydrofolate + H2O <=> 5'-Phosphoribosyl-N-formylglycinamide + Tetrahydrofolate (R04326, EC 2.1.2.2). Catalysed by phosphoribosylglycinamide formyltransferase 1: purN.
  Folate <=> Tetrahydrofolate. Tetrahydrofolate + 2 NADP+ <=> Folate + 2 NADPH + 2 H+ (R00940, EC 1.5.1.3). Catalysed by dihydrofolate reductase: folA.
  Dihydrofolate <=> Folate. Dihydrofolate + NADP+ <=> Folate + NADPH + H+ (R02236, EC 1.5.1.3). Catalysed by dihydrofolate reductase: folA.
  L-Methionine <=> Methanethiol. O-Acetyl-L-homoserine + Methanethiol <=> L-Methionine + Acetate (R00651, EC 2.5.1.49). Catalysed by O-acetylhomoserine (thiol)-lyase: metY (cg0755).
  Thiosulfate <=> Sulfite. Thiosulfate + Cyanide ion <=> Sulfite + Thiocyanate (R01931, EC 2.8.1.1). Catalysed by thiosulfate/3-mercaptopyruvate sulfurtransferase: thtR, sseA2, sseA1.
  Adenylyl sulfate <=> P1,P4-Bis(5'-adenosyl)tetraphosphate. Adenylyl sulfate + ATP <=> Sulfate + P1,P4-Bis(5'-adenosyl)tetraphosphate (R01618, EC 2.7.7.53). Catalysed by ATP adenylyltransferase: cg1879.
  AMP <=> Adenine. AMP + H2O <=> Adenine + D-Ribose 5-phosphate (R00182, EC 3.2.2.4). Catalysed by AMP nucleosidase: amn (cg0124).
  Adenosine <=> Adenine. Adenosine + H2O <=> Adenine + D-Ribose (R01245, EC 3.2.2.1). Catalysed by purine nucleosidase: iunH1.
  Adenosine <=> Adenine. Adenosine + Orthophosphate <=> Adenine + alpha-D-Ribose 1-phosphate (R01561, EC 2.4.2.1). Catalysed by purine-nucleoside/S-methyl-5'-thioadenosine phosphorylase / adenosine deaminase: cg2365.
  AMP <=> Adenine. AMP + Diphosphate <=> Adenine + 5-Phospho-alpha-D-ribose 1-diphosphate (R00190, EC 2.4.2.7). Catalysed by adenine phosphoribosyltransferase: apt (cg1862).
  P1,P4-Bis(5'-adenosyl)tetraphosphate <=> ADP. ADP + ATP <=> Orthophosphate + P1,P4-Bis(5'-adenosyl)tetraphosphate (R00126, EC 2.7.7.53). Catalysed by ATP adenylyltransferase: cg1879.
  ATP <=> 3',5'-Cyclic AMP. ATP <=> 3',5'-Cyclic AMP + Diphosphate (R00089, EC 4.6.1.1). Catalysed by adenylate cyclase: cyaB.
  dATP <=> dADP. dATP + Pyruvate <=> dADP + Phosphoenolpyruvate (R01138, EC 2.7.1.40). Catalysed by pyruvate kinase: pyk, cg3218.
  dADP <=> dAMP. ATP + dAMP <=> ADP + dADP (R01547, EC 2.7.4.3). Catalysed by adenylate kinase: adk.
  dAMP <=> Deoxyadenosine. dAMP + H2O <=> Deoxyadenosine + Orthophosphate (R02088, EC 3.1.3.5). Catalysed by 5'-nucleotidase: cg0034, cg0035, cg0397; 5'-nucleotidase: nagD.
  Methanesulfonic acid <=> Sulfite. Methanesulfonic acid + Reduced FMN + Oxygen <=> FMN + Sulfite + H2O + Formaldehyde (R10206, EC 1.14.14.34, 1.14.14.5). Catalysed by FMN reductase: cg1850; alkanesulfonate monooxygenase: ssuD2 (cg1156), ssuD1 (cg1376).
  Cob(I)yrinate a,c diamide <=> Adenosyl cobyrinate a,c diamide. Cob(I)yrinate a,c diamide + ATP <=> Adenosyl cobyrinate a,c diamide + Triphosphate (R05220, EC 2.5.1.17). Catalysed by cob(I)alamin adenosyltransferase: pduO.
  1-(5'-Phosphoribosyl)-5-amino-4-imidazolecarboxamide <=> 5-Amino-4-imidazolecarboxyamide. 1-(5'-Phosphoribosyl)-5-amino-4-imidazolecarboxamide + Diphosphate <=> 5-Amino-4-imidazolecarboxyamide + 5-Phospho-alpha-D-ribose 1-diphosphate (R04378, EC 2.4.2.7). Catalysed by adenine phosphoribosyltransferase: apt.
  Inosine <=> Hypoxanthine. Inosine + H2O <=> Hypoxanthine + D-Ribose (R01770, EC 3.2.2.1, 3.2.2.2). Catalysed by purine nucleosidase: iunH1; inosine/uridine nucleosidase: iunH3 (cg1543).
  IMP <=> Hypoxanthine. IMP + Diphosphate <=> Hypoxanthine + 5-Phospho-alpha-D-ribose 1-diphosphate (R01132, EC 2.4.2.8). Catalysed by hypoxanthine phosphoribosyltransferase: hpt.
  IMP <=> GMP. IMP + Ammonia + NADP+ <=> GMP + NADPH + H+ (R01134, EC 1.7.1.7). Catalysed by GMP reductase: guaB1 (cg2964).
  Dimethylallyl diphosphate <=> tRNA containing 6-isopentenyladenosine. Dimethylallyl diphosphate + tRNA adenine <=> Diphosphate + tRNA containing 6-isopentenyladenosine (R01122, EC 2.5.1.75). Catalysed by tRNA dimethylallyltransferase: miaA (cg2130).
  3-Methyl-2-oxobutanoic acid <=> L-Valine. L-Valine + Pyruvate <=> 3-Methyl-2-oxobutanoic acid + L-Alanine (R01215, EC 2.6.1.66). Catalysed by alanine-synthesizing transaminase: cg3149.
  D-Fructose 1-phosphate <=> Glycerone phosphate. D-Fructose 1-phosphate <=> Glycerone phosphate + D-Glyceraldehyde (R02568, EC 4.1.2.13). Catalysed by fructose-bisphosphate aldolase, class II: fda.
  D-Fructose 1-phosphate <=> D-Fructose 1,6-bisphosphate. ATP + D-Fructose 1-phosphate <=> ADP + D-Fructose 1,6-bisphosphate (R13203, EC 2.7.1.56). Catalysed by 1-phosphofructokinase: cg2116, pfkB (cg2119).
  D-Fructose <=> D-Fructose 1-phosphate. Protein N(pi)-phospho-L-histidine + D-Fructose <=> Protein histidine + D-Fructose 1-phosphate (R03232, EC 2.7.1.202). Catalysed by fructose PTS system EIIBC or EIIC component: ptsF (cg2120).
  beta-D-Glucose <=> beta-D-Glucose 6-phosphate. ATP + beta-D-Glucose <=> ADP + beta-D-Glucose 6-phosphate (R01600, EC 2.7.1.2). Catalysed by glucokinase: glk, cg2932.
  beta-D-Glucose <=> beta-D-Glucose 6-phosphate. Polyphosphate + beta-D-Glucose <=> Polyphosphate + beta-D-Glucose 6-phosphate (R02187, EC 2.7.1.63). Catalysed by polyphosphate glucokinase: ppgK.
  CTP <=> CMP. CTP + H2O <=> CMP + Diphosphate (R00515, EC 3.6.1.-). Catalysed by nucleoside triphosphate pyrophosphatase: cg0809.
  CMP <=> Cytidine. CMP + H2O <=> Cytidine + Orthophosphate (R00511, EC 3.1.3.5). Catalysed by 5'-nucleotidase: cg0034, cg0035, cg0397; 5'-nucleotidase: nagD.
  Uridine <=> Uracil. Uridine + H2O <=> Uracil + D-Ribose (R01080, EC 3.2.2.3). Catalysed by inosine/uridine nucleosidase: iunH3.
  Uracil <=> Cytosine. Cytosine + H2O <=> Uracil + Ammonia (R00974, EC 3.5.4.1). Catalysed by cytosine/creatinine deaminase: codA (cg0104).
  CDP <=> CMP. ATP + CMP <=> ADP + CDP (R00512, EC 2.7.4.25). Catalysed by CMP/dCMP kinase: cmk (cg1616).
  dCTP <=> dUTP. dCTP + H2O <=> dUTP + Ammonia (R02325, EC 3.5.4.13). Catalysed by dCTP deaminase: dcd (cg3155).
  dUDP <=> dUMP. ATP + dUMP <=> ADP + dUDP (R02098, EC 2.7.4.9). Catalysed by dTMP kinase: tmk.
  L-Serine <=> Dehydroalanine. L-Serine <=> Dehydroalanine + H2O (R00590, EC 4.3.1.17). Catalysed by L-serine dehydratase: sdaA.
  L-Serine <=> 5,10-Methylenetetrahydromethanopterin. L-Serine + 5,6,7,8-Tetrahydromethanopterin <=> 5,10-Methylenetetrahydromethanopterin + Glycine + H2O (R09099, EC 2.1.2.1). Catalysed by glycine hydroxymethyltransferase: glyA.
  Chitobiose <=> N-Acetyl-D-glucosamine. Chitobiose + H2O <=> 2 N-Acetyl-D-glucosamine (R00022, EC 3.2.1.52). Catalysed by beta-N-acetylhexosaminidase: nagA2 (cg3158).
  Uroporphyrinogen I <=> Coproporphyrinogen I. Uroporphyrinogen I <=> Coproporphyrinogen I + 4 CO2 (R04972, EC 4.1.1.37). Catalysed by uroporphyrinogen decarboxylase: hemE.
  Protoporphyrin <=> Magnesium protoporphyrin. ATP + Protoporphyrin + Magnesium cation + H2O <=> ADP + Orthophosphate + Magnesium protoporphyrin + 2 H+ (R03877, EC 6.6.1.1). Catalysed by magnesium chelatase subunit I: cg1203, cg2188.
  Heme <=> Heme O. Heme + H2O + trans,trans-Farnesyl diphosphate <=> Heme O + Diphosphate (R07411, EC 2.5.1.141). Catalysed by heme o synthase: ctaB (cg1773).
  Heme O <=> Heme A. Heme O + H2O + 2 Acceptor <=> Heme A + 2 Reduced acceptor (R07412, EC 1.17.99.9). Catalysed by heme a synthase: ctaA (cg1769).
  Heme <=> Biliverdin. Heme + 6 Reduced ferredoxin + 3 Oxygen + 6 H+ <=> Biliverdin + Fe2+ + CO + 6 Oxidized ferredoxin + 3 H2O (R11579, EC 1.14.15.20). Catalysed by heme oxygenase (biliverdin-producing, ferredoxin): hmuO (cg2445).
  Hydroxyproline <=> L-1-Pyrroline-3-hydroxy-5-carboxylate. Hydroxyproline + NAD+ <=> L-1-Pyrroline-3-hydroxy-5-carboxylate + NADH + H+ (R03291, EC 1.5.1.2). Catalysed by pyrroline-5-carboxylate reductase: proC.
  Hydroxyproline <=> L-1-Pyrroline-3-hydroxy-5-carboxylate. Hydroxyproline + NADP+ <=> L-1-Pyrroline-3-hydroxy-5-carboxylate + NADPH + H+ (R03293, EC 1.5.1.2). Catalysed by pyrroline-5-carboxylate reductase: proC.
  alpha-D-Ribose 1-phosphate <=> D-Ribose 5-phosphate (R01057, EC 5.4.2.2). Catalysed by phosphoglucomutase: pgm.
  UMP <=> UTP. UTP + H2O <=> UMP + Diphosphate (R00662, EC 3.6.1.-). Catalysed by nucleoside triphosphate pyrophosphatase: cg0809.
  UMP <=> Uridine. UMP + H2O <=> Uridine + Orthophosphate (R00963, EC 3.1.3.5). Catalysed by 5'-nucleotidase: cg0034, cg0035, cg0397; 5'-nucleotidase: nagD.
  UMP <=> Uracil. UMP + Diphosphate <=> Uracil + 5-Phospho-alpha-D-ribose 1-diphosphate (R00966, EC 2.4.2.9). Catalysed by uracil phosphoribosyltransferase: upp (cg0786); pyrimidine operon attenuation protein / uracil phosphoribosyltransferase: pyrR (cg1817).
  Thiamin diphosphate <=> Thiamin monophosphate. Thiamin diphosphate + H2O <=> Thiamin monophosphate + Orthophosphate (R00615, EC 3.6.1.-). Catalysed by ribosome biogenesis GTPase / thiamine phosphate phosphatase: cg0872.
  Thiamin diphosphate <=> Thiamin triphosphate. Thiamin diphosphate + ADP <=> Thiamin triphosphate + AMP (R11319, EC 2.7.4.3). Catalysed by adenylate kinase: adk.
  Inositol 1-phosphate <=> myo-Inositol. Inositol 1-phosphate + H2O <=> myo-Inositol + Orthophosphate (R01185, EC 3.1.3.25). Catalysed by myo-inositol-1(or 4)-monophosphatase: suhB, impA.
  myo-Inositol <=> 2,4,6/3,5-Pentahydroxycyclohexanone. myo-Inositol + NAD+ <=> 2,4,6/3,5-Pentahydroxycyclohexanone + NADH + H+ (R01183, EC 1.1.1.18). Catalysed by myo-inositol 2-dehydrogenase / D-chiro-inositol 1-dehydrogenase: iolG (cg0204), idhA3 (cg2313), idhA1 (cg3391), idhA2 (cg3392).
  2,4,6/3,5-Pentahydroxycyclohexanone <=> 3D-3,5/4-Trihydroxycyclohexane-1,2-dione. 2,4,6/3,5-Pentahydroxycyclohexanone <=> 3D-3,5/4-Trihydroxycyclohexane-1,2-dione + H2O (R02782, EC 4.2.1.44). Catalysed by inosose dehydratase: iolE (cg0203).
  3D-3,5/4-Trihydroxycyclohexane-1,2-dione <=> 5-Deoxy-D-glucuronate. 3D-3,5/4-Trihydroxycyclohexane-1,2-dione + H2O <=> 5-Deoxy-D-glucuronate (R08603, EC 3.7.1.22). Catalysed by 3D-(3,5/4)-trihydroxycyclohexane-1,2-dione acylhydrolase (decyclizing): iolD (cg0202).
  5-Deoxy-D-glucuronate <=> 2-Deoxy-5-keto-D-gluconic acid (R08503, EC 5.3.1.30). Catalysed by 5-deoxy-glucuronate isomerase: iolB (cg0201).
  1-Phosphatidyl-D-myo-inositol <=> Phosphatidyl-myo-inositol monomannoside. GDP-D-mannose + 1-Phosphatidyl-D-myo-inositol <=> GDP + Phosphatidyl-myo-inositol monomannoside (R12038, EC 2.4.1.345). Catalysed by phosphatidyl-myo-inositol alpha-mannosyltransferase: cg1876.
  Phosphatidyl-myo-inositol monomannoside <=> Triacylated phosphatidyl-myo-inositol monomannoside. Acyl-CoA + Phosphatidyl-myo-inositol monomannoside <=> CoA + Triacylated phosphatidyl-myo-inositol monomannoside (R12039, EC 2.3.1.265). Catalysed by phosphatidylinositol dimannoside acyltransferase: cg1877.
  Triacylated phosphatidyl-myo-inositol monomannoside <=> Triacylated phosphatidyl-myo-inositol dimannoside. GDP-D-mannose + Triacylated phosphatidyl-myo-inositol monomannoside <=> GDP + Triacylated phosphatidyl-myo-inositol dimannoside (R12041, EC 2.4.1.346). Catalysed by phosphatidyl-myo-inositol dimannoside synthase: cg2400.
  Phosphatidyl-myo-inositol monomannoside <=> Phosphatidyl-myo-inositol dimannoside. GDP-D-mannose + Phosphatidyl-myo-inositol monomannoside <=> GDP + Phosphatidyl-myo-inositol dimannoside (R12040, EC 2.4.1.346). Catalysed by phosphatidyl-myo-inositol dimannoside synthase: cg2400.
  Phosphatidyl-myo-inositol dimannoside <=> Triacylated phosphatidyl-myo-inositol dimannoside. Acyl-CoA + Phosphatidyl-myo-inositol dimannoside <=> CoA + Triacylated phosphatidyl-myo-inositol dimannoside (R12042, EC 2.3.1.265). Catalysed by phosphatidylinositol dimannoside acyltransferase: cg1877.
  Menaquinone <=> Menaquinol. Menaquinone + H+ + NADH <=> Menaquinol + NAD+ (R02964, EC 1.6.5.2). Catalysed by NAD(P)H dehydrogenase (quinone): cg1553.
  4-Hydroxybenzoate <=> 3,4-Dihydroxybenzoate. 4-Hydroxybenzoate + Oxygen + NADPH + H+ <=> 3,4-Dihydroxybenzoate + NADP+ + H2O (R01298, EC 1.14.13.2). Catalysed by p-hydroxybenzoate 3-monooxygenase: pobB (cg1226).
  2-Polyprenyl-6-methoxy-1,4-benzoquinone <=> 2-Polyprenyl-3-methyl-6-methoxy-1,4-benzoquinone. 2-Polyprenyl-6-methoxy-1,4-benzoquinone + S-Adenosyl-L-methionine <=> 2-Polyprenyl-3-methyl-6-methoxy-1,4-benzoquinone + S-Adenosyl-L-homocysteine (R08774). Catalysed by demethylmenaquinone methyltransferase / 2-methoxy-6-polyprenyl-1,4-benzoquinol methylase: ubiE.
  Links Ubiquinol and Ubiquinone. 2 Ubiquinol + Oxygen + 4 H+ <=> 2 Ubiquinone + 2 H2O + 4 H+ (R11325, EC 7.1.1.7). Catalysed by cytochrome bd ubiquinol oxidase subunit I: cydA (cg1301); cytochrome bd ubiquinol oxidase subunit II: cydB (cg1300).
  meso-2,6-Diaminoheptanedioate <=> UDP-N-acetylmuramoyl-L-alanyl-gamma-D-glutamyl-meso-2,6-diaminopimelate. ATP + UDP-N-acetylmuramoyl-L-alanyl-D-glutamate + meso-2,6-Diaminoheptanedioate <=> ADP + Orthophosphate + UDP-N-acetylmuramoyl-L-alanyl-gamma-D-glutamyl-meso-2,6-diaminopimelate (R02788, EC 6.3.2.13). Catalysed by UDP-N-acetylmuramoyl-L-alanyl-D-glutamate--2,6-diaminopimelate ligase: murE (cg2374).
  UDP-N-acetylmuramoyl-L-alanyl-gamma-D-glutamyl-meso-2,6-diaminopimelate <=> UDP-N-acetylmuramoyl-L-alanyl-D-glutamyl-6-carboxy-L-lysyl-D-alanyl-D-alanine. ATP + UDP-N-acetylmuramoyl-L-alanyl-gamma-D-glutamyl-meso-2,6-diaminopimelate + D-Alanyl-D-alanine <=> ADP + Orthophosphate + UDP-N-acetylmuramoyl-L-alanyl-D-glutamyl-6-carboxy-L-lysyl-D-alanyl-D-alanine (R04617, EC 6.3.2.10). Catalysed by UDP-N-acetylmuramoyl-tripeptide--D-alanyl-D-alanine ligase: murF (cg2373).
  UDP-N-acetylmuramoyl-L-alanyl-D-glutamyl-6-carboxy-L-lysyl-D-alanyl-D-alanine <=> Undecaprenyl-diphospho-N-acetylmuramoyl-L-alanyl-D-glutamyl-meso-2,6-diaminopimeloyl-D-alanyl-D-alanine. UDP-N-acetylmuramoyl-L-alanyl-D-glutamyl-6-carboxy-L-lysyl-D-alanyl-D-alanine + di-trans,poly-cis-Undecaprenyl phosphate <=> UMP + Undecaprenyl-diphospho-N-acetylmuramoyl-L-alanyl-D-glutamyl-meso-2,6-diaminopimeloyl-D-alanyl-D-alanine (R05630, EC 2.7.8.13). Catalysed by phospho-N-acetylmuramoyl-pentapeptide-transferase: mraY (cg2372).
  Undecaprenyl-diphospho-N-acetylmuramoyl-L-alanyl-D-glutamyl-meso-2,6-diaminopimeloyl-D-alanyl-D-alanine <=> Undecaprenyl-diphospho-N-acetylmuramoyl-(N-acetylglucosamine)-L-alanyl-D-glutamyl-meso-2,6-diaminopimeloyl-D-alanyl-D-alanine. Undecaprenyl-diphospho-N-acetylmuramoyl-L-alanyl-D-glutamyl-meso-2,6-diaminopimeloyl-D-alanyl-D-alanine + UDP-N-acetyl-alpha-D-glucosamine <=> Undecaprenyl-diphospho-N-acetylmuramoyl-(N-acetylglucosamine)-L-alanyl-D-glutamyl-meso-2,6-diaminopimeloyl-D-alanyl-D-alanine + UDP (R05032, EC 2.4.1.227). Catalysed by UDP-N-acetylglucosamine--N-acetylmuramyl-(pentapeptide) pyrophosphoryl-undecaprenol N-acetylglucosamine transferase: murG (cg2369).
  Sucrose <=> D-Glucose + D-Fructose. Sucrose + H2O <=> D-Fructose + D-Glucose (R00801, EC 3.2.1.26). Catalysed by beta-fructofuranosidase: cg1267, scrB (cg2927).
  UDP-glucose <=> alpha,alpha'-Trehalose 6-phosphate. UDP-glucose + alpha-D-Glucose 6-phosphate <=> UDP + alpha,alpha'-Trehalose 6-phosphate (R02737, EC 2.4.1.15). Catalysed by trehalose 6-phosphate synthase: otsA (cg2907).
  alpha,alpha'-Trehalose 6-phosphate <=> alpha,alpha-Trehalose. alpha,alpha'-Trehalose 6-phosphate + H2O <=> alpha,alpha-Trehalose + Orthophosphate (R02778, EC 3.1.3.12). Catalysed by trehalose 6-phosphate phosphatase: otsB (cg2909).
  Cellobiose <=> D-Glucose. Cellobiose + H2O <=> 2 D-Glucose (R00306, EC 3.2.1.21). Catalysed by beta-glucosidase: bglS'.
  Cellodextrin <=> Cellobiose. Cellodextrin + (n-2) H2O <=> (n-2) D-Glucose + Cellobiose (R02887, EC 3.2.1.21). Catalysed by beta-glucosidase: bglS'.
  beta-D-Glucoside <=> D-Glucose. beta-D-Glucoside + H2O <=> D-Glucose + ROH (R03527, EC 3.2.1.21). Catalysed by beta-glucosidase: bglS'.
  D-Glucuronolactone <=> D-Glucarate. D-Glucuronolactone + NAD+ + 2 H2O <=> D-Glucarate + NADH + H+ (R02957, EC 1.2.1.3). Catalysed by aldehyde dehydrogenase (NAD+): betB, xylC.
  5-Dehydro-4-deoxy-D-glucarate <=> 2,5-Dioxopentanoate. 5-Dehydro-4-deoxy-D-glucarate <=> 2,5-Dioxopentanoate + H2O + CO2 (R02279, EC 4.2.1.41). Catalysed by 5-dehydro-4-deoxyglucarate dehydratase: cg0536.
  O-Succinyl-L-homoserine <=> 2-Oxobutanoate. O-Succinyl-L-homoserine + H2O <=> 2-Oxobutanoate + Succinate + Ammonia (R00999, EC 2.5.1.48). Catalysed by cystathionine gamma-synthase: metB, cg3086.
  O-Succinyl-L-homoserine <=> L-Homocysteine. O-Succinyl-L-homoserine + Hydrogen sulfide <=> L-Homocysteine + Succinate (R01288, EC 2.5.1.48). Catalysed by cystathionine gamma-synthase: metB, cg3086.
  Toluate <=> cis-1,2-Dihydroxy-4-methylcyclohexa-3,5-diene-1-carboxylate. Toluate + Oxygen + NADPH + H+ <=> cis-1,2-Dihydroxy-4-methylcyclohexa-3,5-diene-1-carboxylate + NADP+ (R05291, EC 1.14.12.-). Catalysed by benzoate/toluate 1,2-dioxygenase subunit alpha: benA; benzoate/toluate 1,2-dioxygenase subunit beta: benB; benzoate/toluate 1,2-dioxygenase reductase component: benC.
  cis-1,2-Dihydroxy-4-methylcyclohexa-3,5-diene-1-carboxylate <=> 4-Methylcatechol. cis-1,2-Dihydroxy-4-methylcyclohexa-3,5-diene-1-carboxylate + NADP+ <=> 4-Methylcatechol + CO2 + NADPH + H+ (R05293, EC 1.3.1.67). Catalysed by dihydroxycyclohexadiene carboxylate dehydrogenase: benD.
  Indole-3-acetaldehyde <=> Indole-3-acetate. Indole-3-acetaldehyde + NAD+ + H2O <=> Indole-3-acetate + NADH + H+ (R02678, EC 1.2.1.3). Catalysed by aldehyde dehydrogenase (NAD+): betB, xylC.
  3-Oxoadipate <=> 2-Maleylacetate. 3-Oxoadipate + NAD+ <=> 2-Maleylacetate + NADH + H+ (R02988, EC 1.3.1.32). Catalysed by maleylacetate reductase: tfdF, tcbF.
  3-Oxoadipate <=> 2-Maleylacetate. 3-Oxoadipate + NADP+ <=> 2-Maleylacetate + NADPH + H+ (R02989, EC 1.3.1.32). Catalysed by maleylacetate reductase: tfdF, tcbF.
  3-Hydroxyanthranilate <=> Cinnavalininate. 2 3-Hydroxyanthranilate + 4 Oxygen <=> Cinnavalininate + 2 Superoxide + 2 Hydrogen peroxide + 2 H+ (R02670, EC 1.11.1.6). Catalysed by catalase: katA (cg0310).
  Nicotinate D-ribonucleotide <=> Nicotinate. Nicotinate D-ribonucleotide + Diphosphate + ADP + Orthophosphate <=> Nicotinate + 5-Phospho-alpha-D-ribose 1-diphosphate + ATP + H2O + H+ (R01724, EC 6.3.4.21). Catalysed by nicotinate phosphoribosyltransferase: cg2774.
  Nicotinate <=> Nicotinamide. Nicotinamide + H2O <=> Nicotinate + Ammonia (R01268, EC 3.5.1.19). Catalysed by nicotinamidase/pyrazinamidase: pncA (cg2734).
  Nicotinate D-ribonucleotide <=> Deamino-NAD+. Deamino-NAD+ + H2O <=> AMP + Nicotinate D-ribonucleotide (R03004, EC 3.6.1.22). Catalysed by NAD+ diphosphatase: cg0888.
  Nicotinate D-ribonucleotide <=> Nicotinate D-ribonucleoside. Nicotinate D-ribonucleotide + H2O <=> Nicotinate D-ribonucleoside + Orthophosphate (R03346, EC 3.1.3.5). Catalysed by 5'-nucleotidase: cg0034, cg0035, cg0397; 5'-nucleotidase: nagD.
  NAD+ <=> NADP+. ATP + NAD+ <=> ADP + NADP+ (R00104, EC 2.7.1.23). Catalysed by NAD+ kinase: ppnK (cg1601).
  NAD+ <=> Nicotinamide. NAD+ + Histone N6-acetyl-L-lysine + H2O <=> Nicotinamide + Histone-L-lysine + O-Acetyl-ADP-ribose + H+ (R10633, EC 2.3.1.286). Catalysed by NAD-dependent protein deacetylase/lipoamidase: cg0745.
  NAD+ <=> Nicotinamide. NAD+ + Protein N6-acetyl-L-lysine + H2O <=> Nicotinamide + Protein lysine + O-Acetyl-ADP-ribose + H+ (R10634, EC 2.3.1.286). Catalysed by NAD-dependent protein deacetylase/lipoamidase: cg0745.
  dGDP <=> dGTP. dGTP + Pyruvate <=> dGDP + Phosphoenolpyruvate (R01858, EC 2.7.1.40). Catalysed by pyruvate kinase: pyk, cg3218.
  dGDP <=> dGMP. ATP + dGMP <=> ADP + dGDP (R02090, EC 2.7.4.8). Catalysed by guanylate kinase: gmk.
  dCDP <=> dCMP. ATP + dCMP <=> ADP + dCDP (R01665, EC 2.7.4.25). Catalysed by CMP/dCMP kinase: cmk.
  L-Alanine <=> D-Alanine (R00401, EC 5.1.1.1). Catalysed by alanine racemase: alr (cg0681).
  (1R,6S)-1,6-Dihydroxycyclohexa-2,4-diene-1-carboxylate <=> Benzoate. Benzoate + NADPH + H+ + Oxygen <=> (1R,6S)-1,6-Dihydroxycyclohexa-2,4-diene-1-carboxylate + NADP+ (R05622, EC 1.14.12.10). Catalysed by benzoate/toluate 1,2-dioxygenase subunit alpha: benA; benzoate/toluate 1,2-dioxygenase subunit beta: benB; benzoate/toluate 1,2-dioxygenase reductase component: benC.
  2,3-Dihydroxytoluene <=> 2-Hydroxy-6-keto-2,4-heptadienoate. 2,3-Dihydroxytoluene + Oxygen <=> 2-Hydroxy-6-keto-2,4-heptadienoate (R04089, EC 1.13.11.2). Catalysed by catechol 2,3-dioxygenase: cg2290.
  Indole <=> L-Tryptophan. L-Serine + Indole <=> L-Tryptophan + H2O (R00674, EC 4.2.1.20). Catalysed by tryptophan synthase alpha chain: trpA; tryptophan synthase beta chain: trpB.
  3-Dehydroshikimate <=> Shikimate. Shikimate + NAD+ <=> 3-Dehydroshikimate + NADH + H+ (R06847, EC 1.1.1.24). Catalysed by quinate/shikimate dehydrogenase (NAD+): aroE (cg0504).
  Pyridoxamine phosphate <=> Pyridoxamine. ATP + Pyridoxamine <=> ADP + Pyridoxamine phosphate (R02493, EC 2.7.1.35). Catalysed by pyridoxine kinase: pdxK, 'thiD2, thiD2.
  D-Gluconic acid <=> 6-Phospho-D-gluconate. ATP + D-Gluconic acid <=> ADP + 6-Phospho-D-gluconate (R01737, EC 2.7.1.12). Catalysed by gluconokinase: gntV (cg2732); gluconokinase: gntK (cg3336).
  O-Phospho-L-serine <=> L-Cysteine. O-Phospho-L-serine + Hydrogen sulfide <=> L-Cysteine + Orthophosphate (R07274, EC 2.5.1.47). Catalysed by cysteine synthase: cysK.
  dTTP <=> dTMP. dTTP + H2O <=> dTMP + Diphosphate (R11323, EC 3.6.1.-). Catalysed by nucleoside triphosphate pyrophosphatase: cg0809.
  Thymidine <=> dTMP. dTMP + H2O <=> Thymidine + Orthophosphate (R01569, EC 3.1.3.5). Catalysed by 5'-nucleotidase: cg0034, cg0035, cg0397; 5'-nucleotidase: nagD.
  7,8-Diaminononanoate <=> 8-Amino-7-(carboxyamino)nonanoate. 7,8-Diaminononanoate + CO2 <=> 8-Amino-7-(carboxyamino)nonanoate (R12933, EC 6.3.3.3). Catalysed by dethiobiotin synthetase: bioD.
  Biotin <=> Biotinyl-5'-AMP. ATP + Biotin <=> Diphosphate + Biotinyl-5'-AMP (R01074, EC 6.3.4.15). Catalysed by BirA family transcriptional regulator, biotin operon repressor / biotin---[acetyl-CoA-carboxylase] ligase: birA (cg0814).
  Biotinyl-5'-AMP <=> Holo-[carboxylase]. Biotinyl-5'-AMP + Apo-[carboxylase] <=> AMP + Holo-[carboxylase] (R05145, EC 6.3.4.15). Catalysed by BirA family transcriptional regulator, biotin operon repressor / biotin---[acetyl-CoA-carboxylase] ligase: birA.
  Urea <=> HCO3-. Urea + 2 H2O <=> HCO3- + 2 Ammonia (R13420, EC 3.5.1.5). Catalysed by urease subunit alpha: ureC (cg0115); urease subunit beta: ureB (cg0114); urease subunit gamma: ureA (cg0113).
  HCO3- <=> CO2. HCO3- + H+ <=> CO2 + H2O (R10092, EC 4.2.1.1). Catalysed by carbonic anhydrase: cynT (cg2954).
